DP (cumbof/muODE): 3,5-dichlorocatechol degradation
Organism: an organism or community that the file does not name
3 reactions and 1 gene.

reaction | equation | compartment | EC | gene rule | PMID
rxn02141_c0: 3-oxoadipate:NAD+ oxidoreductase | H+ + NADH + Maleylacetate -> NAD + 3-Oxoadipate | cytosol | 1.3.1.32 | DS996359_1_158 | -
rxn02142_c0: 3-oxoadipate:NADP+ oxidoreductase | H+ + NADPH + Maleylacetate -> NADP + 3-Oxoadipate | cytosol | 1.3.1.32 | DS996359_1_158 | -
rxn16086_c0: maleylacetate reductase | H+ + NADH + 5-Methylmaleylacetate -> NAD + 2-Methyl-3-oxoadipate | cytosol | 1.3.1.32 | DS996359_1_158 | -